One subsystem of 210.8698 (emmamglass/PATHGENN), a genome-scale metabolic model of Helicobacter pylori: 6 reactions and 5 genes.
The model file names no subsystems; reactions are grouped by the subsystem or pathway that their identifiers have in BiGG, VMH, KEGG or MetaCyc, so a group may be only a fragment of its pathway.
Gene identifiers with a prefix, such as heq:HPF32_1184, appear to be sequence matches in KEGG and can belong to other species.

1. S-Adenosyl-L-Methionine:Malonyl-Coa O-Methyltransferase, EC 2.1.1.197
   Malonyl-CoA + S-Adenosyl-L-methionine <-> Malonyl-CoA methyl ester + S-Adenosyl-homocysteine  (cytosol)
   Genes: heq:HPF32_1184

2. 6-Carboxyhexanoyl-Coa:L-Alanine C-Carboxyhexanoyltransferase (Decarboxylating), EC 2.3.1.47
   Pimeloyl-CoA + L-Alanine + H+ <-> 8-Amino-7-oxononanoate + CoA + CO2  (cytosol)
   Genes: hpyb:HPOKI102_04020

3. 7,8-diaminonanoate transaminase, EC 2.6.1.62
   8-Amino-7-oxononanoate + S-Adenosyl-L-methionine <-> 7-8-Diaminononanoate + S-Adenosyl-4-methylthio-2-oxobutanoate  (cytosol)
   Genes: hpyf:HPOKI422_05125

4. 7,8-Diaminononanoate:carbon-dioxide cyclo-ligase, EC 6.3.3.3
   ATP + CO2 + 7-8-Diaminononanoate -> Dethiobiotin + ADP + Phosphate + 3 H+  (cytosol)
   Genes: hpm:HPSJM_00165

5. Biotin:CoA ligase (AMP-forming), EC 6.2.1.11, 6.3.4.10, 6.3.4.11
   BIOT + ATP -> Biotinyl-5-AMP + PPi  (cytosol)
   Genes: hpyo:HPOK113_1102

6. Biotinyl-5'-AMP:apo-[carboxylase] ligase (AMP-forming), EC 6.3.4.10, 6.3.4.11, 6.3.4.15
   Apo-[carboxylase] + Biotinyl-5-AMP <-> AMP + 2 H+ + Holo-[carboxylase]  (cytosol)
   Genes: hpyo:HPOK113_1102

Genes: heq:HPF32_1184, hpyf:HPOKI422_05125, hpyb:HPOKI102_04020, hpyo:HPOK113_1102, hpm:HPSJM_00165

Subsystem: Biotin metabolism